One subsystem of SRR9205603.asm1 (Gibbons-Lab/2021_microbiome_course_data), a genome-scale metabolic model of an organism or community that the file does not name: 8 reactions and 10 genes.
The model file names no subsystems; reactions are grouped by the subsystem or pathway that their identifiers have in BiGG, VMH, KEGG or MetaCyc, so a group may be only a fragment of its pathway.

- Trans-2-Methylbut-2-enoyl-CoA + H2O => (S)-3-Hydroxy-2-methylbutyryl-CoA in the cytosol. 2 Methylprop 2 enoyl CoA  2 Methylbut 2 enoyl CoA (EC 4.2.1.17), encoded by k141_105_23.
- (S)-3-Hydroxy-2-methylbutyryl-CoA + NAD+ <=> 2-Methyl-3-acetoacetyl-CoA + H+ + NADH in the cytosol. 3 hydroxyacyl CoA dehydrogenase  2 Methylacetoacetyl CoA (EC 1.1.1.178, 1.1.1.35), encoded by k141_111_220.
- 2-Methyl-3-acetoacetyl-CoA + CoA => Acetyl-CoA + Propanoyl-CoA in the cytosol. 2-Methylacetyl-CoA thiolase (EC 2.3.1.16, 2.3.1.9), no gene assigned.
- 3-Methylbut-2-enoyl-CoA + ATP + Bicarbonate => 3-Methylglutaconyl-CoA + ADP + H+ + Phosphate in the cytosol. Methylcrotonoyl-CoA carboxylase (EC 6.4.1.4), encoded by (k141_157_13 and k141_51_17) or (k141_51_15 and k141_51_17).
- 3-Methylglutaconyl-CoA + H2O <=> Hydroxymethylglutaryl CoA in the cytosol. Methylglutaconyl-CoA hydratase (EC 4.2.1.18), no gene assigned.
- 4-Methyl-2-oxopentanoate + CoA + NAD+ <=> CO2 + Isovaleryl-CoA + NADH in the cytosol. 2-oxoisovalerate dehydrogenase (acylating; 4-methyl-2-oxopentaoate) (EC 1.2.1.25), encoded by (k141_37_17 and k141_59_116) or (k141_59_115 and k141_59_116) or (k141_59_116 and k141_76_27) or (k141_32_7 and k141_59_115 and k141_59_116) or (k141_59_115 and k141_59_116 and k141_76_27).
- 3-Methyl-2-oxobutanoate + CoA + NAD+ => CO2 + Isobutyryl-CoA + NADH in the cytosol. 2-oxoisovalerate dehydrogenase (acylating; 3-methyl-2-oxobutanoate) (EC 1.2.1.25), encoded by (k141_37_17 and k141_59_116) or (k141_59_115 and k141_59_116) or (k141_59_116 and k141_76_27) or (k141_32_7 and k141_59_115 and k141_59_116) or (k141_59_115 and k141_59_116 and k141_76_27).
- (S)-3-Methyl-2-oxopentanoate + CoA + NAD+ => 2-Methylbutanoyl-CoA + CO2 + NADH in the cytosol. 2-oxoisovalerate dehydrogenase (acylating; 3-methyl-2-oxopentanoate) (EC 1.2.1.25), encoded by (k141_37_17 and k141_59_116) or (k141_59_115 and k141_59_116) or (k141_59_116 and k141_76_27) or (k141_32_7 and k141_59_115 and k141_59_116) or (k141_59_115 and k141_59_116 and k141_76_27).

Genes: k141_105_23, k141_111_220, k141_157_13, k141_51_17, k141_51_15, k141_37_17, k141_59_116, k141_59_115, k141_76_27, k141_32_7

Subsystem: Valine, leucine and isoleucine degradation